Pathway: Glutathione metabolism - Lysobacter sp. FW306-1B-D06B
KEGG pathway lyf00480
Organism: Lysobacter sp. FW306-1B-D06B (Prokaryotes > Bacteria > other Gammaproteobacteria > Lysobacter)
Genes are placed on KEGG's reference pathway by orthology. The organism may not use every step.
Only part of this genome's gene assignments is listed here.
Class: Metabolism > Metabolism of other amino acids

## Reactions
- gamma-L-Glutamyl-L-cysteine => Glutathione. ATP + gamma-L-Glutamyl-L-cysteine + Glycine <=> ADP + Orthophosphate + Glutathione (R00497, EC 6.3.2.3). Catalysed by glutathione synthase: gshB (AAFF32_08185).
- NADPH + Glutathione disulfide => NADP+ + Glutathione. 2 Glutathione + NADP+ <=> Glutathione disulfide + NADPH + H+ (R00115, EC 1.8.1.7). Catalysed by glutathione reductase (NADPH): gorA (AAFF32_09905).
- Glutathione => Cys-Gly + L-Glutamate. Glutathione + H2O <=> Cys-Gly + L-Glutamate (R00494, EC 3.4.19.13). Catalysed by gamma-glutamyltranspeptidase / glutathione hydrolase: ggt (AAFF32_04080).
- Glutathione + L-Amino acid => (5-L-Glutamyl)-L-amino acid + Cys-Gly. Glutathione + L-Amino acid <=> Cys-Gly + (5-L-Glutamyl)-L-amino acid (R01262, EC 2.3.2.2). Catalysed by gamma-glutamyltranspeptidase / glutathione hydrolase: ggt.
- R-S-Glutathione => R-S-Cysteinylglycine + L-Glutamate. R-S-Glutathione + H2O <=> R-S-Cysteinylglycine + L-Glutamate (R03916, EC 2.3.2.2). Catalysed by gamma-glutamyltranspeptidase / glutathione hydrolase: ggt.
